Organism: Rattus norvegicus
Category: Metabolic
Propagated by homology from PW025411

Summary:
A triglyceride (TG, triacylglycerol, TAG, or triacylglyceride) is an ester derived from glycerol and three fatty acids. Triglycerides are the main constituents of body fat in humans and other animals, as well as vegetable fat. They are also present in the blood to enable the bidirectional transference of adipose fat and blood glucose from the liver, and are a major component of human skin oils. (Wikipedia) De novo biosynthesis of triglycerides is also known as the phosphatidic acid pathway, and it is mainly associated with the liver and adipose tissue. All membrane-localized enzymes are coloured dark green in the image. First, dihydroxyacetone phosphate (or glycerone phosphate) from glycolysis is used by the cytosolic enzyme glycerol-3-phosphate dehydrogenase [NAD(+)] to synthesize sn-glycerol 3-phosphate. Second, the mitochondrial outer membrane enzyme glycerol-3-phosphate acyltransferase esterifies an acyl-group to the sn-1 position of sn-glycerol 3-phosphate to form 1-acyl-sn-glycerol 3-phosphate (lysophosphatidic acid or LPA). The next three steps are localized to the endoplasmic reticulum membrane. The enzyme 1-acyl-sn-glycerol-3-phosphate acyltransferase converts LPA into phosphatidic acid (1,2-diacyl-sn-glycerol 3-phosphate) by esterifying an acyl-group to the sn-2 position of the glycerol backbone. Next, magnesium-dependent phosphatidate phosphatase catalyzes the conversion of phosphatidic acid into diacylglycerol. Last, the enzyme diacylglycerol O-acyltransferase synthesizes triacylglycerol from diacylglycerol and a fatty acyl-CoA.

Reactions among these elements:
1. Dihydroxyacetone phosphate + NADH => Glycerol 3-phosphate + NAD; catalyst: Glycerol-3-phosphate dehydrogenase [NAD(+)], cytoplasmic
2. γ-Linolenoyl-CoA + Glycerol 3-phosphate => Coenzyme A + LysoPA(18:3(6Z,9Z,12Z)/0:0); catalyst: Glycerol-3-phosphate acyltransferase (Gpat2)
3. LysoPA(18:3(6Z,9Z,12Z)/0:0) + Oleoyl-CoA => Coenzyme A + PA(18:3(6Z,9Z,12Z)/18:1(9Z)); catalyst: 1-Acyl-sn-glycerol-3-phosphate acyltransferase
4. PA(18:3(6Z,9Z,12Z)/18:1(9Z)) + Water => DG(18:3(6Z,9Z,12Z)/18:1(9Z)/0:0) + Phosphate; catalyst: Phosphatidate phosphatase
5. DG(18:3(6Z,9Z,12Z)/18:1(9Z)/0:0) + Docosadienoyl-CoA => TG(18:3(6Z,9Z,12Z)/18:1(9Z)/22:2(13Z,16Z)) + Coenzyme A; catalyst: Diacylglycerol O-acyltransferase

Proteins:
Glycerol-3-phosphate dehydrogenase [NAD(+)], cytoplasmic (Gpd1, Q5I0F4)

Metabolites:
Coenzyme A; DG(18:3(6Z,9Z,12Z)/18:1(9Z)/0:0); Dihydroxyacetone phosphate; Docosadienoyl-CoA; Glycerol 3-phosphate; Hydrogen Ion; LysoPA(18:3(6Z,9Z,12Z)/0:0); NAD; NADH; Oleoyl-CoA; PA(18:3(6Z,9Z,12Z)/18:1(9Z)); Phosphate; TG(18:3(6Z,9Z,12Z)/18:1(9Z)/22:2(13Z,16Z)); Water; γ-Linolenoyl-CoA

Pathway: De Novo Triacylglycerol Biosynthesis TG(18:3(6Z,9Z,12Z)/18:1(9Z)/22:2(13Z,16Z)) (PW174885)